AGORA2 Aeromonas hydrophila ML09 119: Terpenoid backbone biosynthesis
Organism: Aeromonas hydrophila ML09 119
19 reactions and 15 genes.

reaction | equation | compartment | EC | gene rule | PMID
1-deoxy-D-xylulose 5-phosphate synthase | Glyceraldehyde 3-phosphate + proton + Pyruvate -> Carbon dioxide + 1-deoxy-D-xylulose 5-phosphate | cytosol | 4.1.3.37 | 1288394.3.3589.peg | -
1-deoxy-D-xylulose reductoisomerase, reversible | 1-deoxy-D-xylulose 5-phosphate + proton + Nicotinamide adenine dinucleotide phosphate - reduced <-> 2-C-methyl-D-erythritol 4-phosphate + Nicotinamide adenine dinucleotide phosphate | cytosol | 1.1.1.267 | AHML_RS06305 or WP_016349870.1 | -
2-C-methyl-D-erythritol 4-phosphate cytidylyltransferase | 2-C-methyl-D-erythritol 4-phosphate + CTP + proton -> 4-(cytidine 5-diphospho)-2-C-methyl-D-erythritol + Diphosphate | cytosol | 2.7.7.60 | AHML_RS04235 or WP_016349535.1 | -
4-(cytidine 5-diphospho)-2-C-methyl-D-erythritol kinase | 4-(cytidine 5-diphospho)-2-C-methyl-D-erythritol + ATP -> 2-phospho-4-(cytidine 5-diphospho)-2-C-methyl-D-erythritol + ADP + proton | cytosol | 2.7.1.148 | - | -
2-C-methyl-D-erythritol 2,4-cyclodiphosphate synthase | 2-phospho-4-(cytidine 5-diphospho)-2-C-methyl-D-erythritol -> 2-C-methyl-D-erythritol 2,4-cyclodiphosphate + CMP | cytosol | 4.6.1.12 | AHML_RS04240 or WP_016349536.1 | -
2C-methyl-D-erythritol 2,4 cyclodiphosphate dehydratase | 2-C-methyl-D-erythritol 2,4-cyclodiphosphate + Nicotinamide adenine dinucleotide - reduced -> 1-hydroxy-2-methyl-2-(E)-butenyl 4-diphosphate + Water + Nicotinamide adenine dinucleotide | cytosol | 1.17.7.1 | AHML_RS09700 | -
1-hydroxy-2-methyl-2-(E)-butenyl 4-diphosphate reductase (dmpp) | 1-hydroxy-2-methyl-2-(E)-butenyl 4-diphosphate + proton + Nicotinamide adenine dinucleotide - reduced -> Dimethylallyl diphosphate + Water + Nicotinamide adenine dinucleotide | cytosol | 1.17.1.2 | AHML_RS03545 or WP_016349427.1 | -
Dimethylallyl-diphosphate:aspulvinone-E dimethylallyltransferase | Aspulvinone E + 2 Dimethylallyl diphosphate <-> Aspulvinone H + 2 Diphosphate | cytosol | - | AHML_RS00965 | -
4-hydroxy-3-methylbut-2-enyl diphosphate reductase (NADP), reversible | 1-hydroxy-2-methyl-2-(E)-butenyl 4-diphosphate + proton + Nicotinamide adenine dinucleotide phosphate - reduced <-> Dimethylallyl diphosphate + Water + Nicotinamide adenine dinucleotide phosphate | cytosol | 1.17.1.2 | AHML_RS03545 or WP_016349427.1 | -
dimethylallyl-diphosphate:leachianone-G 2-dimethylallyltransferase | Dimethylallyl diphosphate + Leachianone G <-> Diphosphate + Sophoraflavanone G | cytosol | - | AHML_RS04730 | -
dimethylallyl-diphosphate:naringenin 8-dimethylallyltransferase | Dimethylallyl diphosphate + Naringenin <-> Flavaprenin + Diphosphate | cytosol | - | AHML_RS02770 | -
1-hydroxy-2-methyl-2-(E)-butenyl 4-diphosphate reductase (ipdp) | 1-hydroxy-2-methyl-2-(E)-butenyl 4-diphosphate + proton + Nicotinamide adenine dinucleotide - reduced -> Water + Isopentenyl diphosphate + Nicotinamide adenine dinucleotide | cytosol | 1.17.1.2 | AHML_RS03545 or WP_016349427.1 | -
geranylgeranyltranstransferase | 2-trans,6-trans,10-trans-geranylgeranyl diphosphate(3-) + Isopentenyl diphosphate -> all-trans-Pentaprenyl diphosphate + Diphosphate | cytosol | 2.5.1.81 | AHML_RS04760 | -
trans-pentaprenyltranstransferase | Isopentenyl diphosphate + all-trans-Pentaprenyl diphosphate -> all-trans-Hexaprenyl diphosphate + Diphosphate | cytosol | 2.5.1.90 | AHML_RS04760 | -
trans-hexaprenyltranstransferase | all-trans-Hexaprenyl diphosphate + Isopentenyl diphosphate -> all-trans-Heptaprenyl diphosphate + Diphosphate | cytosol | 2.5.1.30 | AHML_RS04760 | -
all-trans-Heptaprenyltransferase | all-trans-Heptaprenyl diphosphate + Isopentenyl diphosphate -> all-trans-Octaprenyl diphosphate + Diphosphate | cytosol | 2.5.1.90 | AHML_RS04760 | -
isopentenyl-diphosphateNAD(P)+ oxidoreductase | 1-hydroxy-2-methyl-2-(E)-butenyl 4-diphosphate + proton + Nicotinamide adenine dinucleotide phosphate - reduced -> Water + Isopentenyl diphosphate + Nicotinamide adenine dinucleotide phosphate | cytosol | 1.17.1.2 | AHML_RS03545 or WP_016349427.1 | -
S-prenyl-L-cysteine:oxygen oxidoreductase | Water + O2 + Prenyl-L-cysteine -> L-cysteine + Hydrogen peroxide + Prenal | cytosol | - | WP_011706388.1 | -
solanesyl-diphosphate:4-hydroxybenzoate nonaprenyltransferase | 4-hydroxybenzoate + all-trans-Nonaprenyl diphosphate; solanesyl diphosphate <-> Nonaprenyl-4-hydroxybenzoate + Diphosphate | cytosol | - | AHML_RS00965 | -